SRR22360830_bin.22 (ParkinsonLab/Chicken_microbiome): adenine and adenosine salvage V
Organism: an organism or community that the file does not name
3 reactions and 1 gene.
The model file names no subsystems; reactions are grouped by the subsystem or pathway that their identifiers have in BiGG, VMH, KEGG or MetaCyc, so a group may be only a fragment of its pathway.

reaction | equation | compartment | EC | gene rule | PMID
Deoxyguanosine:orthophosphate ribosyltransferase | Phosphate + Deoxyguanosine ⇌ deoxyribose-1-phosphate + Guanine | cytosol | 2.4.2.2, 2.4.2.4 | k141_56294_12759_13937 | -
deoxyuridine:orthophosphate 2-deoxy-D-ribosyltransferase | Phosphate + Deoxyuridine ⇌ deoxyribose-1-phosphate + Uracil | cytosol | 2.4.2.2, 2.4.2.4 | k141_56294_12759_13937 | -
Deoxyinosine:orthophosphate ribosyltransferase | Phosphate + Deoxyinosine ⇌ deoxyribose-1-phosphate + HYXN | cytosol | 2.4.2.2, 2.4.2.4 | k141_56294_12759_13937 | -